L-arginine degradation IV (arginine decarboxylase/agmatine deiminase pathway) in Phocaeicola vulgatus ATCC 8482
Subsystem of Generated by homology with MetaCyc database (JunGeng/Microbiota-D3), a genome-scale metabolic model of Phocaeicola vulgatus ATCC 8482. It holds 3 reactions and 3 genes.

reaction | equation | compartment | EC | gene rule | PMID
arginine decarboxylase;arginine decarboxylase, degradative;pyruvoyl-dependent arginine decarboxylase;arginine decarboxylase, biosynthetic | L-arginine + H+ ⇌ agmatine + CO2 | system | 4.1.1.19 | speA | -
agmatine deaminase;agmatine iminohydrolase;agmatine deiminase | agmatine + H2O → ammonium + N-carbamoylputrescine | system | 3.5.3.12 | BVU_RS16230 | -
N-carbamoylputrescine amidohydrolase;N-carbamolyputrescine amidohydrolase | N-carbamoylputrescine + 2 H+ + H2O → ammonium + CO2 + putrescine | system | 3.5.1.53 | BVU_RS16225 | -